A KEGG organism pathway
Organism: Thermosipho sp. 1070 (Prokaryotes > Bacteria > Thermotogota > Thermosipho)
Genes are placed on KEGG's reference pathway by orthology. The organism may not use every step.

## Reaction sequence 1
1) IMP => Xanthosine 5'-phosphate. IMP + NAD+ + H2O <=> Xanthosine 5'-phosphate + NADH + H+ (R01130, EC 1.1.1.205). Catalysed by IMP dehydrogenase: Y592_08485.
2) Xanthosine 5'-phosphate => GMP. ATP + Xanthosine 5'-phosphate + Ammonia <=> AMP + Diphosphate + GMP (R01230, EC 6.3.5.2). Catalysed by GMP synthase (glutamine-hydrolysing): guaA (Y592_04880). Alternatively: ATP + Xanthosine 5'-phosphate + L-Glutamine + H2O <=> AMP + Diphosphate + GMP + L-Glutamate (R01231, EC 6.3.5.2). Catalysed by GMP synthase (glutamine-hydrolysing): guaA.
3) GMP <=> GDP. ATP + GMP <=> ADP + GDP (R00332, EC 2.7.4.8). Catalysed by guanylate kinase: Y592_01670.
4) GDP <=> GTP. ATP + GDP <=> ADP + GTP (R00330, EC 2.7.4.6). Catalysed by nucleoside-diphosphate kinase: Y592_03315.

## Reaction sequence 2
1) UMP <=> UDP. ATP + UMP <=> ADP + UDP (R00158, EC 2.7.4.22). Catalysed by uridylate kinase: pyrH (Y592_03180).
2) UDP <=> UTP. ATP + UDP <=> ADP + UTP (R00156, EC 2.7.4.6). Catalysed by nucleoside-diphosphate kinase: Y592_03315.
3) UTP => CTP. ATP + UTP + Ammonia <=> ADP + Orthophosphate + CTP (R00571, EC 6.3.4.2). Catalysed by CTP synthase: pyrG (Y592_04580). Alternatively: ATP + UTP + L-Glutamine + H2O <=> ADP + Orthophosphate + CTP + L-Glutamate (R00573, EC 6.3.4.2). Catalysed by CTP synthase: pyrG.
4) CTP <=> CDP. ATP + CDP <=> ADP + CTP (R00570, EC 2.7.4.6). Catalysed by nucleoside-diphosphate kinase: Y592_03315.

## Reaction sequence 3
1) IMP => N6-(1,2-Dicarboxyethyl)-AMP. GTP + IMP + L-Aspartate <=> GDP + Orthophosphate + N6-(1,2-Dicarboxyethyl)-AMP (R01135, EC 6.3.4.4). Catalysed by adenylosuccinate synthase: Y592_02685.
2) N6-(1,2-Dicarboxyethyl)-AMP => AMP. N6-(1,2-Dicarboxyethyl)-AMP <=> Fumarate + AMP (R01083, EC 4.3.2.2). Catalysed by adenylosuccinate lyase: Y592_07120.
3) AMP <=> ADP. ATP + AMP <=> 2 ADP (R00127, EC 2.7.4.3). Catalysed by adenylate kinase: Y592_05700.
4) ADP <=> ATP. ATP + NDP <=> ADP + Nucleoside triphosphate (R00331, EC 2.7.4.6). Catalysed by nucleoside-diphosphate kinase: Y592_03315.

## Reaction sequence 4
1) ADP => dADP. dADP + Thioredoxin disulfide + H2O <=> Thioredoxin + ADP (R02017, EC 1.17.4.1). Catalysed by ribonucleoside-diphosphate reductase alpha chain: Y592_03630.
2) dADP <=> dATP. ATP + dADP <=> ADP + dATP (R01137, EC 2.7.4.6). Catalysed by nucleoside-diphosphate kinase: Y592_03315.
3) New starting compound: GDP => dGDP. dGDP + Thioredoxin disulfide + H2O <=> GDP + Thioredoxin (R02019, EC 1.17.4.1). Catalysed by ribonucleoside-diphosphate reductase alpha chain: Y592_03630.
4) dGDP <=> dGTP. ATP + dGDP <=> ADP + dGTP (R01857, EC 2.7.4.6). Catalysed by nucleoside-diphosphate kinase: Y592_03315.
5) New starting compound: CDP => dCDP. dCDP + Thioredoxin disulfide + H2O <=> Thioredoxin + CDP (R02024, EC 1.17.4.1). Catalysed by ribonucleoside-diphosphate reductase alpha chain: Y592_03630.
6) dCDP <=> dCTP. ATP + dCDP <=> ADP + dCTP (R02326, EC 2.7.4.6). Catalysed by nucleoside-diphosphate kinase: Y592_03315.
7) New starting compound: UDP <=> dUDP. dUDP + Thioredoxin disulfide + H2O <=> Thioredoxin + UDP (R02018, EC 1.17.4.1). Catalysed by ribonucleoside-diphosphate reductase alpha chain: Y592_03630.
8) dUDP <=> dUTP. ATP + dUDP <=> ADP + dUTP (R02331, EC 2.7.4.6). Catalysed by nucleoside-diphosphate kinase: Y592_03315.

## Reaction sequence 5 (genes listed for only part of it)
1) UDP <=> dUDP. Reaction R02018 (Y592_03630), as in step 7 of reaction sequence 4.
2) dUDP <=> dUTP. Reaction R02331 (Y592_03315), as in step 8 of reaction sequence 4.
3) dUTP => dUMP. Reaction R02100. No gene is listed for this step.
4) dUMP => dTMP. 5,10-Methylenetetrahydrofolate + dUMP + NADPH + H+ <=> Tetrahydrofolate + dTMP + NADP+ (R06613, EC 2.1.1.148). Catalysed by thymidylate synthase (FAD): Y592_01090.
5) dTMP => dTDP. ATP + dTMP <=> ADP + dTDP (R02094, EC 2.7.4.9). Catalysed by dTMP kinase: Y592_05500.
6) dTDP <=> dTTP. ATP + dTDP <=> ADP + dTTP (R02093, EC 2.7.4.6). Catalysed by nucleoside-diphosphate kinase: Y592_03315.

## Reaction sequence 6 (genes listed for only part of it)
1) AMP => IMP. Reaction R00181. No gene is listed for this step.
2) IMP => Inosine. IMP + H2O <=> Inosine + Orthophosphate (R01126, EC 3.1.3.5). Catalysed by 5'/3'-nucleotidase: Y592_04430; 5'-nucleotidase / UDP-sugar diphosphatase: Y592_01815.
3) From the substrate of step 1: AMP => Adenosine. AMP + H2O <=> Adenosine + Orthophosphate (R00183, EC 3.1.3.5). Catalysed by 5'/3'-nucleotidase: Y592_04430; 5'-nucleotidase / UDP-sugar diphosphatase: Y592_01815.
4) Adenosine => Inosine. Adenosine + H2O <=> Inosine + Ammonia (R01560, EC 3.5.4.4). Catalysed by purine-nucleoside/S-methyl-5'-thioadenosine phosphorylase / adenosine deaminase: Y592_09015.
5) Inosine <=> Hypoxanthine. Inosine + Orthophosphate <=> Hypoxanthine + alpha-D-Ribose 1-phosphate (R01863, EC 2.4.2.1). Catalysed by purine-nucleoside phosphorylase: Y592_04510, Y592_08240; purine-nucleoside/S-methyl-5'-thioadenosine phosphorylase / adenosine deaminase: Y592_09015.
6) Hypoxanthine => Xanthine. Reaction R01768 or R01769. No gene is listed for this step.
7) Xanthine => Urate. Reaction R02103 or R02107. No gene is listed for this step.

## Reaction sequence 7 (genes listed for only part of it)
1) GMP => Guanosine. GMP + H2O <=> Guanosine + Orthophosphate (R01227, EC 3.1.3.5). Catalysed by 5'/3'-nucleotidase: Y592_04430; 5'-nucleotidase / UDP-sugar diphosphatase: Y592_01815.
2) Guanosine <=> Guanine. Guanosine + Orthophosphate <=> Guanine + alpha-D-Ribose 1-phosphate (R02147, EC 2.4.2.1). Catalysed by purine-nucleoside phosphorylase: Y592_04510, Y592_08240; purine-nucleoside/S-methyl-5'-thioadenosine phosphorylase / adenosine deaminase: Y592_09015.
3) Guanine => Xanthine. Reaction R01676. No gene is listed for this step.
4) Xanthine => Urate. Reaction R02103 or R02107. No gene is listed for this step.

## Further reactions
  Adenine <=> AMP. AMP + Diphosphate <=> Adenine + 5-Phospho-alpha-D-ribose 1-diphosphate (R00190, EC 2.4.2.7). Catalysed by adenine phosphoribosyltransferase: Y592_00770.
  Adenine => Hypoxanthine. Adenine + H2O <=> Hypoxanthine + Ammonia (R01244, EC 3.5.4.2). Catalysed by adenine deaminase: Y592_00090.
  Hypoxanthine => IMP. IMP + Diphosphate <=> Hypoxanthine + 5-Phospho-alpha-D-ribose 1-diphosphate (R01132, EC 2.4.2.8). Catalysed by hypoxanthine phosphoribosyltransferase: Y592_08410.
  dGMP => Deoxyguanosine. dGMP + H2O <=> Deoxyguanosine + Orthophosphate (R01968, EC 3.1.3.5). Catalysed by 5'/3'-nucleotidase: Y592_04430; 5'-nucleotidase / UDP-sugar diphosphatase: Y592_01815.
  Deoxyguanosine <=> Guanine. Deoxyguanosine + Orthophosphate <=> Guanine + 2-Deoxy-D-ribose 1-phosphate (R01969, EC 2.4.2.1). Catalysed by purine-nucleoside phosphorylase: Y592_04510, Y592_08240.
  Guanine => GMP. GMP + Diphosphate <=> Guanine + 5-Phospho-alpha-D-ribose 1-diphosphate (R01229, EC 2.4.2.8). Catalysed by hypoxanthine phosphoribosyltransferase: Y592_08410.
  dGMP <=> dGDP. ATP + dGMP <=> ADP + dGDP (R02090, EC 2.7.4.8). Catalysed by guanylate kinase: Y592_01670.
  Uracil => UMP. UMP + Diphosphate <=> Uracil + 5-Phospho-alpha-D-ribose 1-diphosphate (R00966, EC 2.4.2.9). Catalysed by uracil phosphoribosyltransferase: upp (Y592_07810); pyrimidine operon attenuation protein / uracil phosphoribosyltransferase: Y592_08025.
  UMP => Uridine. UMP + H2O <=> Uridine + Orthophosphate (R00963, EC 3.1.3.5). Catalysed by 5'/3'-nucleotidase: Y592_04430; 5'-nucleotidase / UDP-sugar diphosphatase: Y592_01815.
  Uridine => UMP. ATP + Uridine <=> ADP + UMP (R00964, EC 2.7.1.48). Catalysed by uridine kinase: Y592_00260, Y592_07655.
  Uridine => UMP. GTP + Uridine <=> GDP + UMP (R00968, EC 2.7.1.48). Catalysed by uridine kinase: Y592_00260, Y592_07655.
  Uridine <=> Uracil. Uridine + Orthophosphate <=> Uracil + alpha-D-Ribose 1-phosphate (R01876, EC 2.4.2.2). Catalysed by pyrimidine-nucleoside phosphorylase: Y592_00760.
  CMP => Cytidine. CMP + H2O <=> Cytidine + Orthophosphate (R00511, EC 3.1.3.5). Catalysed by 5'/3'-nucleotidase: Y592_04430; 5'-nucleotidase / UDP-sugar diphosphatase: Y592_01815.
  Cytidine => CMP. ATP + Cytidine <=> ADP + CMP (R00513, EC 2.7.1.48). Catalysed by uridine kinase: Y592_00260, Y592_07655.
  CMP <=> CDP. ATP + CMP <=> ADP + CDP (R00512, EC 2.7.4.25). Catalysed by CMP/dCMP kinase: Y592_08915.
  Cytidine => CMP. GTP + Cytidine <=> GDP + CMP (R00517, EC 2.7.1.48). Catalysed by uridine kinase: Y592_00260, Y592_07655.
  Cytidine => Uridine. Cytidine + H2O <=> Uridine + Ammonia (R01878, EC 3.5.4.5). Catalysed by cytidine deaminase: Y592_08150.
  Cytidine <=> Cytosine. Cytidine + Orthophosphate <=> Cytosine + alpha-D-Ribose 1-phosphate (R02296, EC 2.4.2.2). Catalysed by pyrimidine-nucleoside phosphorylase: Y592_00760.
  dCMP => dUMP. dCMP + H2O <=> dUMP + Ammonia (R01663, EC 3.5.4.12). Catalysed by dCMP deaminase: Y592_00275.
  dUMP => dUDP. ATP + dUMP <=> ADP + dUDP (R02098, EC 2.7.4.9). Catalysed by dTMP kinase: Y592_05500.
  dUMP => Deoxyuridine. dUMP + H2O <=> Deoxyuridine + Orthophosphate (R02102, EC 3.1.3.5). Catalysed by 5'/3'-nucleotidase: Y592_04430; 5'-nucleotidase / UDP-sugar diphosphatase: Y592_01815.
  Deoxyuridine => dUMP. ATP + Deoxyuridine <=> ADP + dUMP (R02099, EC 2.7.1.21). Catalysed by thymidine kinase: Y592_06910.
  dCMP => Deoxycytidine. dCMP + H2O <=> Deoxycytidine + Orthophosphate (R01664, EC 3.1.3.5). Catalysed by 5'/3'-nucleotidase: Y592_04430; 5'-nucleotidase / UDP-sugar diphosphatase: Y592_01815.
  dCMP <=> dCDP. ATP + dCMP <=> ADP + dCDP (R01665, EC 2.7.4.25). Catalysed by CMP/dCMP kinase: Y592_08915.
  Deoxycytidine => Deoxyuridine. Deoxycytidine + H2O <=> Deoxyuridine + Ammonia (R02485, EC 3.5.4.5). Catalysed by cytidine deaminase: Y592_08150.
  dTMP => Thymidine. dTMP + H2O <=> Thymidine + Orthophosphate (R01569, EC 3.1.3.5). Catalysed by 5'/3'-nucleotidase: Y592_04430; 5'-nucleotidase / UDP-sugar diphosphatase: Y592_01815.
  Thymidine => dTMP. ATP + Thymidine <=> ADP + dTMP (R01567, EC 2.7.1.21). Catalysed by thymidine kinase: Y592_06910.
  Thymidine <=> Thymine. Thymidine + Orthophosphate <=> Thymine + 2-Deoxy-D-ribose 1-phosphate (R01570, EC 2.4.2.2). Catalysed by pyrimidine-nucleoside phosphorylase: Y592_00760.
  dTTP => dTMP. dTTP + H2O <=> dTMP + Diphosphate (R11323, EC 3.6.1.9, 3.6.1.-). Catalysed by nucleoside triphosphate diphosphatase: mazG (Y592_08200); nucleoside triphosphate pyrophosphatase: Y592_02200.
  Adenosine <=> Adenine. Adenosine + Orthophosphate <=> Adenine + alpha-D-Ribose 1-phosphate (R01561, EC 2.4.2.1). Catalysed by purine-nucleoside phosphorylase: Y592_04510, Y592_08240; purine-nucleoside/S-methyl-5'-thioadenosine phosphorylase / adenosine deaminase: Y592_09015.
  Xanthine => Xanthosine 5'-phosphate. Xanthosine 5'-phosphate + Diphosphate <=> Xanthine + 5-Phospho-alpha-D-ribose 1-diphosphate (R02142, EC 2.4.2.8). Catalysed by hypoxanthine phosphoribosyltransferase: Y592_08410.
  Xanthosine 5'-phosphate => Xanthosine. Xanthosine 5'-phosphate + H2O <=> Xanthosine + Orthophosphate (R02719, EC 3.1.3.5). Catalysed by 5'/3'-nucleotidase: Y592_04430; 5'-nucleotidase / UDP-sugar diphosphatase: Y592_01815.
  Xanthosine <=> Xanthine. Xanthosine + Orthophosphate <=> Xanthine + alpha-D-Ribose 1-phosphate (R02297, EC 2.4.2.1). Catalysed by purine-nucleoside phosphorylase: Y592_04510, Y592_08240.
  ATP => AMP. ATP + H2O <=> AMP + Diphosphate (R00087, EC 3.6.1.9). Catalysed by nucleoside triphosphate diphosphatase: mazG.
  ATP => dATP. ATP + Formate <=> dATP + CO2 + H2O (R11634, EC 1.1.98.6). Catalysed by ribonucleoside-triphosphate reductase (formate): Y592_03620.
  GTP => GMP. GTP + H2O <=> GMP + Diphosphate (R00426, EC 3.6.1.9). Catalysed by nucleoside triphosphate diphosphatase: mazG.
  GTP => dGTP. GTP + Formate <=> dGTP + CO2 + H2O (R11633, EC 1.1.98.6). Catalysed by ribonucleoside-triphosphate reductase (formate): Y592_03620.
  UTP => UMP. UTP + H2O <=> UMP + Diphosphate (R00662, EC 3.6.1.9, 3.6.1.-). Catalysed by nucleoside triphosphate diphosphatase: mazG; nucleoside triphosphate pyrophosphatase: Y592_02200.
  UTP => dUTP. UTP + Formate <=> dUTP + CO2 + H2O (R11635, EC 1.1.98.6). Catalysed by ribonucleoside-triphosphate reductase (formate): Y592_03620.
  CTP => CMP. CTP + H2O <=> CMP + Diphosphate (R00515, EC 3.6.1.9, 3.6.1.-). Catalysed by nucleoside triphosphate diphosphatase: mazG; nucleoside triphosphate pyrophosphatase: Y592_02200.
  CTP => dCTP. CTP + Formate <=> dCTP + CO2 + H2O (R11636, EC 1.1.98.6). Catalysed by ribonucleoside-triphosphate reductase (formate): Y592_03620.
  XTP => Xanthosine 5'-phosphate. XTP + H2O <=> Xanthosine 5'-phosphate + Diphosphate (R02720, EC 3.6.1.66). Catalysed by XTP/dITP diphosphohydrolase: Y592_02060.
  dIDP <=> dITP. ATP + dIDP <=> ADP + dITP (R03530, EC 2.7.4.6). Catalysed by nucleoside-diphosphate kinase: Y592_03315.
  dITP => 2'-Deoxyinosine 5'-phosphate. dITP + H2O <=> 2'-Deoxyinosine 5'-phosphate + Diphosphate (R03531, EC 3.6.1.66). Catalysed by XTP/dITP diphosphohydrolase: Y592_02060.
  2'-Deoxyinosine 5'-phosphate => Deoxyinosine. 2'-Deoxyinosine 5'-phosphate + H2O <=> Deoxyinosine + Orthophosphate (R12958, EC 3.1.3.5). Catalysed by 5'/3'-nucleotidase: Y592_04430; 5'-nucleotidase / UDP-sugar diphosphatase: Y592_01815.
  Deoxyinosine <=> Hypoxanthine. Deoxyinosine + Orthophosphate <=> Hypoxanthine + 2-Deoxy-D-ribose 1-phosphate (R02748, EC 2.4.2.1). Catalysed by purine-nucleoside phosphorylase: Y592_04510, Y592_08240.
  IDP <=> ITP. ATP + IDP <=> ADP + ITP (R00722, EC 2.7.4.6). Catalysed by nucleoside-diphosphate kinase: Y592_03315.
  dAMP <=> dADP. ATP + dAMP <=> ADP + dADP (R01547, EC 2.7.4.3). Catalysed by adenylate kinase: Y592_05700.
  dAMP => Deoxyadenosine. dAMP + H2O <=> Deoxyadenosine + Orthophosphate (R02088, EC 3.1.3.5). Catalysed by 5'/3'-nucleotidase: Y592_04430; 5'-nucleotidase / UDP-sugar diphosphatase: Y592_01815.
  Deoxyadenosine <=> Adenine. Deoxyadenosine + Orthophosphate <=> Adenine + 2-Deoxy-D-ribose 1-phosphate (R02557, EC 2.4.2.1). Catalysed by purine-nucleoside phosphorylase: Y592_04510, Y592_08240.

The pathway described above: Nucleotide metabolism - Thermosipho sp. 1070
KEGG pathway ther01232
Class: Pathway map

## Modules complete in this genome
  Adenine ribonucleotide biosynthesis, IMP => ADP,ATP (M00049)
  Guanine ribonucleotide biosynthesis, IMP => GDP,GTP (M00050)
  Pyrimidine ribonucleotide biosynthesis, UMP => UDP/UTP,CDP/CTP (M00052)
